UDP-N-acetylmuramoyl-pentapeptide biosynthesis I (meso-diaminopimelate containing) in Treponema bryantii NK4A124
Subsystem of Treponema_bryantii_NK4A124_[TrebryNK4A124_FD]-draft (thh32/MiMiC2), a genome-scale metabolic model of Treponema bryantii NK4A124. It holds 3 reactions and 3 genes.

1. Phosphoenolpyruvate:UDP-N-acetyl-D-glucosamine 1-carboxyvinyl-transferase (rxn00461_c0), EC 2.5.1.7
   Phosphoenolpyruvate + UDP-N-acetylglucosamine -> Phosphate + UDP-N-acetylglucosamine enolpyruvate  (cytosol)
   Genes: scaffold00011_1870_3141

2. UDP-N-acetylmuramoyl-L-alanyl-D-glutamate:(L)-meso-2,6-diaminoheptanedioate gamma-ligase (ADP-forming) (rxn02011_c0), EC 6.3.2.13
   ATP + meso-2,6-Diaminopimelate + UDP-N-acetylmuramoyl-L-alanyl-D-glutamate -> H+ + ADP + Phosphate + UDP-N-acetylmuramoyl-L-alanyl-D-gamma-glutamyl-meso-2-6-diaminopimelate  (cytosol)
   Genes: scaffold00014_41916_43649

3. UDP-N-acetylmuramate:L-alanine ligase (ADP-forming) (rxn02286_c0), EC 6.3.2.8
   ATP + L-Alanine + UDP-MurNAc -> H+ + ADP + Phosphate + UDP-N-acetylmuramoyl-L-alanine  (cytosol)
   Genes: scaffold00009_5701_7221